BF_SR_Cellulose (itsamit/BovineGut): Drug metabolism - cytochrome P450
Organism: an organism or community that the file does not name
6 reactions and 3 genes.
The model file names no subsystems; reactions are grouped by the subsystem or pathway that their identifiers have in BiGG, VMH, KEGG or MetaCyc, so a group may be only a fragment of its pathway.

- 4-Hydroxy-5-phenyltetrahydro-1,3-oxazin-2-one + NAD <-> 5-Phenyl-1,3-oxazinane-2,4-dione + NADH + H+ in the c0sr. 4-hydroxy-5-phenyltetrahydro-1,3-oxazin-2-one:NAD+ oxidoreductase (EC 1.1.1.1), encoded by fig|6666666.1104745.peg.243.
- Aldophosphamide + NADH + H+ <-> Alcophosphamide + NAD in the c0sr. alcophosphamide:NAD+ oxidoreductase (EC 1.1.1.1), encoded by fig|6666666.1104745.peg.243.
- 2-Phenyl-1,3-propanediol monocarbamate + NAD <-> 3-Carbamoyl-2-phenylpropionaldehyde + NADH + H+ in the c0sr. 2-phenyl-1,3-propanediol monocarbamate:NAD+ oxidoreductase (EC 1.1.1.1), encoded by fig|6666666.1104745.peg.243.
- 4-Hydroxy-5-phenyltetrahydro-1,3-oxazin-2-one + NAD <-> 5-Phenyl-1,3-oxazinane-2,4-dione + NADH + H+ in the c0bf. 4-hydroxy-5-phenyltetrahydro-1,3-oxazin-2-one:NAD+ oxidoreductase (EC 1.1.1.1), encoded by fig|6666666.1032887.peg.3597 or fig|6666666.1032887.peg.578.
- Aldophosphamide + NADH + H+ <-> Alcophosphamide + NAD in the c0bf. alcophosphamide:NAD+ oxidoreductase (EC 1.1.1.1), encoded by fig|6666666.1032887.peg.578 or fig|6666666.1032887.peg.3597.
- 2-Phenyl-1,3-propanediol monocarbamate + NAD <-> 3-Carbamoyl-2-phenylpropionaldehyde + NADH + H+ in the c0bf. 2-phenyl-1,3-propanediol monocarbamate:NAD+ oxidoreductase (EC 1.1.1.1), encoded by fig|6666666.1032887.peg.578 or fig|6666666.1032887.peg.3597.

Genes: fig|6666666.1104745.peg.243, fig|6666666.1032887.peg.3597, fig|6666666.1032887.peg.578